Cardiolipin Biosynthesis CL(22:6(4Z,7Z,10Z,13Z,16Z,19Z)/18:2(9Z,12Z)/18:2(9Z,12Z)/18:1(9Z)) (SMP0072623, PW073639)

Organism: Mus musculus
Category: Metabolic

Summary
Cardiolipin (CL) is an important component of the inner mitochondrial membrane where it constitutes about 20% of the total lipid composition. It is essential for the optimal function of numerous enzymes that are involved in mitochondrial energy metabolism (Wikipedia). Cardiolipin biosynthesis occurs mainly in the mitochondria, but there also exists an alternative synthesis route for CDP-diacylglycerol that takes place in the endoplasmic reticulum. This second route may supplement this pathway. All membrane-localized enzymes are coloured dark green in the image. First, dihydroxyacetone phosphate (or glycerone phosphate) from glycolysis is used by the cytosolic enzyme glycerol-3-phosphate dehydrogenase [NAD(+)] to synthesize sn-glycerol 3-phosphate. Second, the mitochondrial outer membrane enzyme glycerol-3-phosphate acyltransferase esterifies an acyl-group to the sn-1 position of sn-glycerol 3-phosphate to form 1-acyl-sn-glycerol 3-phosphate (lysophosphatidic acid or LPA). Third, the enzyme 1-acyl-sn-glycerol-3-phosphate acyltransferase converts LPA into phosphatidic acid (PA or 1,2-diacyl-sn-glycerol 3-phosphate) by esterifying an acyl-group to the sn-2 position of the glycerol backbone. PA is then transferred to the inner mitochondrial membrane to continue cardiolipin synthesis. Fourth, magnesium-dependent phosphatidate cytidylyltransferase catalyzes the conversion of PA into CDP-diacylglycerol. Fifth, CDP-diacylglycerol--glycerol-3-phosphate 3-phosphatidyltransferase synthesizes phosphatidylglycerophosphate (PGP). Sixth, phosphatidylglycerophosphatase and protein-tyrosine phosphatase dephosphorylates PGP to form phosphatidylglycerol (PG). Last, cardiolipin synthase catalyzes the synthesis of cardiolipin by transferring a phosphatidyl group from a second CDP-diacylglycerol to PG. It requires a divalent metal cation cofactor.

Reactions
1. NADH + Dihydroxyacetone phosphate + Hydrogen Ion => NAD + Glycerol 3-phosphate; catalysed by Glycerol-3-phosphate dehydrogenase [NAD(+)], cytoplasmic (Gpd1)
2. Docosahexaenoyl-CoA + Glycerol 3-phosphate => Coenzyme A + LPA(22:6(4Z,7Z,10Z,13Z,16Z,19Z)/0:0); catalysed by Glycerol-3-phosphate acyltransferase 1, mitochondrial (Gpam)
3. Linoleoyl-CoA + LPA(22:6(4Z,7Z,10Z,13Z,16Z,19Z)/0:0) => Coenzyme A + PA(22:6(4Z,7Z,10Z,13Z,16Z,19Z)/18:2(9Z,12Z)); catalysed by 1-acyl-sn-glycerol-3-phosphate acyltransferase epsilon (Agpat5)
4. Transport: PA(22:6(4Z,7Z,10Z,13Z,16Z,19Z)/18:2(9Z,12Z)) [Mitochondrial Outer Membrane] => PA(22:6(4Z,7Z,10Z,13Z,16Z,19Z)/18:2(9Z,12Z)) [Mitochondrial Inner Membrane]
5. Cytidine triphosphate + PA(22:6(4Z,7Z,10Z,13Z,16Z,19Z)/18:2(9Z,12Z)) => CDP-DG(22:6(4Z,7Z,10Z,13Z,16Z,19Z)/18:2(9Z,12Z)) + Pyrophosphate; catalysed by Phosphatidate cytidylyltransferase 2 (Cds2); EC 2.7.7.41
6. CDP-DG(22:6(4Z,7Z,10Z,13Z,16Z,19Z)/18:2(9Z,12Z)) + Glycerol 3-phosphate => Cytidine monophosphate + PGP(22:6(4Z,7Z,10Z,13Z,16Z,19Z)/18:2(9Z,12Z)); catalysed by CDP-diacylglycerol--glycerol-3-phosphate 3-phosphatidyltransferase, mitochondrial (Pgs1); EC 2.7.8.5
7. Water + PGP(22:6(4Z,7Z,10Z,13Z,16Z,19Z)/18:2(9Z,12Z)) => Phosphate + PG(22:6(4Z,7Z,10Z,13Z,16Z,19Z)/18:2(9Z,12Z)); catalysed by Phosphatidylglycerophosphatase and protein-tyrosine phosphatase 1 (Ptpmt1)
8. CDP-DG(18:2(9Z,12Z)/18:1(9Z)) + PG(22:6(4Z,7Z,10Z,13Z,16Z,19Z)/18:2(9Z,12Z)) => Cytidine monophosphate + CL(22:6(4Z,7Z,10Z,13Z,16Z,19Z)/18:2(9Z,12Z)/18:2(9Z,12Z)/18:1(9Z)); catalysed by Cardiolipin synthase (CMP-forming) (Crls1)

Linked pathways
Glycolysis via Dihydroxyacetone phosphate

Proteins
Glycerol-3-phosphate acyltransferase 1, mitochondrial (Gpam, Q61586); Phosphatidylglycerophosphatase and protein-tyrosine phosphatase 1 (Ptpmt1, Q66GT5); CDP-diacylglycerol--glycerol-3-phosphate 3-phosphatidyltransferase, mitochondrial (Pgs1, Q8BHF7); Phosphatidate cytidylyltransferase 2 (Cds2, Q99L43); 1-acyl-sn-glycerol-3-phosphate acyltransferase epsilon (Agpat5, Q9D1E8); Cardiolipin synthase (CMP-forming) (Crls1, Q80ZM8); Glycerol-3-phosphate dehydrogenase [NAD(+)], cytoplasmic (Gpd1, P13707)

Metabolites
CDP-DG(18:2(9Z,12Z)/18:1(9Z)); CDP-DG(22:6(4Z,7Z,10Z,13Z,16Z,19Z)/18:2(9Z,12Z)); CL(22:6(4Z,7Z,10Z,13Z,16Z,19Z)/18:2(9Z,12Z)/18:2(9Z,12Z)/18:1(9Z)); Coenzyme A; Cytidine monophosphate; Cytidine triphosphate; Dihydroxyacetone phosphate; Docosahexaenoyl-CoA; Glycerol 3-phosphate; Hydrogen Ion; LPA(22:6(4Z,7Z,10Z,13Z,16Z,19Z)/0:0); Linoleoyl-CoA; NAD; NADH; PA(22:6(4Z,7Z,10Z,13Z,16Z,19Z)/18:2(9Z,12Z)); PG(22:6(4Z,7Z,10Z,13Z,16Z,19Z)/18:2(9Z,12Z)); PGP(22:6(4Z,7Z,10Z,13Z,16Z,19Z)/18:2(9Z,12Z)); Phosphate; Pyrophosphate; Water